# Cardiolipin Biosynthesis CL(18:2(9Z,12Z)/18:1(11Z)/18:2(9Z,12Z)/22:5(4Z,7Z,10Z,13Z,16Z)) (SMP0029343, PW030220)

Organism: Homo sapiens
Category: Metabolic

## Summary
Cardiolipin (CL) is an important component of the inner mitochondrial membrane where it constitutes about 20% of the total lipid composition. It is essential for the optimal function of numerous enzymes that are involved in mitochondrial energy metabolism. (Wikipedia) Cardiolipin biosynthesis occurs mainly in the mitochondria, but there also exists an alternative synthesis route for CDP-diacylglycerol that takes place in the endoplasmic reticulum. This second route may supplement this pathway. All membrane-localized enzymes are coloured dark green in the image. First, dihydroxyacetone phosphate (or glycerone phosphate) from glycolysis is used by the cytosolic enzyme glycerol-3-phosphate dehydrogenase [NAD(+)] to synthesize sn-glycerol 3-phosphate. Second, the mitochondrial outer membrane enzyme glycerol-3-phosphate acyltransferase esterifies an acyl-group to the sn-1 position of sn-glycerol 3-phosphate to form 1-acyl-sn-glycerol 3-phosphate (lysophosphatidic acid or LPA). Third, the enzyme 1-acyl-sn-glycerol-3-phosphate acyltransferase converts LPA into phosphatidic acid (PA or 1,2-diacyl-sn-glycerol 3-phosphate) by esterifying an acyl-group to the sn-2 position of the glycerol backbone. PA is then transferred to the inner mitochondrial membrane to continue cardiolipin synthesis. Fourth, magnesium-dependent phosphatidate cytidylyltransferase catalyzes the conversion of PA into CDP-diacylglycerol. Fifth, CDP-diacylglycerol--glycerol-3-phosphate 3-phosphatidyltransferase synthesizes phosphatidylglycerophosphate (PGP). Sixth, phosphatidylglycerophosphatase and protein-tyrosine phosphatase dephosphorylates PGP to form phosphatidylglycerol (PG). Last, cardiolipin synthase catalyzes the synthesis of cardiolipin by transferring a phosphatidyl group from a second CDP-diacylglycerol to PG. It requires a divalent metal cation cofactor.

## Reactions and transport
1. NADH + Dihydroxyacetone phosphate + Hydrogen Ion => NAD + Glycerol 3-phosphate; catalysed by Glycerol-3-phosphate dehydrogenase [NAD(+)], cytoplasmic (GPD1)
2. Linoleoyl-CoA + Glycerol 3-phosphate => Coenzyme A + LPA(18:2(9Z,12Z)/0:0); catalysed by Glycerol-3-phosphate acyltransferase 1, mitochondrial (GPAM)
3. LPA(18:2(9Z,12Z)/0:0) + cis-Vaccenoyl-CoA => Coenzyme A + PA(18:2(9Z,12Z)/18:1(11Z)); catalysed by 1-acyl-sn-glycerol-3-phosphate acyltransferase epsilon (AGPAT5)
4. Cytidine triphosphate + PA(18:2(9Z,12Z)/18:1(11Z)) => CDP-DG(18:2(9Z,12Z)/18:1(11Z)) + Pyrophosphate; catalysed by Phosphatidate cytidylyltransferase 2 (CDS2); EC 2.7.7.41
5. CDP-DG(18:2(9Z,12Z)/18:1(11Z)) + Glycerol 3-phosphate => Cytidine monophosphate + PGP(18:2(9Z,12Z)/18:1(11Z)); catalysed by CDP-diacylglycerol--glycerol-3-phosphate 3-phosphatidyltransferase, mitochondrial (PGS1); EC 2.7.8.5
6. Water + PGP(18:2(9Z,12Z)/18:1(11Z)) => PG(18:2(9Z,12Z)/18:1(11Z)) + Phosphate; catalysed by Phosphatidylglycerophosphatase and protein-tyrosine phosphatase 1 (PTPMT1)
7. PG(18:2(9Z,12Z)/18:1(11Z)) + CDP-DG(18:2(9Z,12Z)/22:5(4Z,7Z,10Z,13Z,16Z)) => Cytidine monophosphate + CL(18:2(9Z,12Z)/18:1(11Z)/18:2(9Z,12Z)/22:5(4Z,7Z,10Z,13Z,16Z)); catalysed by Cardiolipin synthase (CRLS1)

## Linked pathways
Glycolysis via Dihydroxyacetone phosphate

## Proteins
Phosphatidate cytidylyltransferase 2 (CDS2, O95674); Cardiolipin synthase (CRLS1, Q9UJA2); CDP-diacylglycerol--glycerol-3-phosphate 3-phosphatidyltransferase, mitochondrial (PGS1, Q32NB8); Glycerol-3-phosphate acyltransferase 1, mitochondrial (GPAM, Q9HCL2); Glycerol-3-phosphate dehydrogenase [NAD(+)], cytoplasmic (GPD1, P21695); Phosphatidylglycerophosphatase and protein-tyrosine phosphatase 1 (PTPMT1, Q8WUK0); 1-acyl-sn-glycerol-3-phosphate acyltransferase epsilon (AGPAT5, Q9NUQ2)

## Metabolites
CDP-DG(18:2(9Z,12Z)/18:1(11Z)); CDP-DG(18:2(9Z,12Z)/22:5(4Z,7Z,10Z,13Z,16Z)); CL(18:2(9Z,12Z)/18:1(11Z)/18:2(9Z,12Z)/22:5(4Z,7Z,10Z,13Z,16Z)); Coenzyme A; Cytidine monophosphate; Cytidine triphosphate; Dihydroxyacetone phosphate; Glycerol 3-phosphate; Hydrogen Ion; LPA(18:2(9Z,12Z)/0:0); Linoleoyl-CoA; NAD; NADH; PA(18:2(9Z,12Z)/18:1(11Z)); PG(18:2(9Z,12Z)/18:1(11Z)); PGP(18:2(9Z,12Z)/18:1(11Z)); Phosphate; Pyrophosphate; Water; cis-Vaccenoyl-CoA

## References
PMID 16678169, PMID 21173190, PMID 22409430, PMID 18238778, PMID 16460752, PMID 24549054, PMID 7772607, PMID 14702039, PMID 17974005